One subsystem of Pseudomonas_aeruginosa_W70332_SEED_model (liaochen1988/Source_code_for_Pseudomonas_Metabolomics_Paper), a genome-scale metabolic model of Pseudomonas aeruginosa: 5 reactions and 2 genes.
The model file names no subsystems; reactions are grouped by the subsystem or pathway that their identifiers have in BiGG, VMH, KEGG or MetaCyc, so a group may be only a fragment of its pathway.

- H2O + NAD + Sinapaldehyde ⇌ NADH + 2 H+ + Sinapate in the cytosol_0. sinapoyl aldehyde:NAD oxidoreductase (EC 1.2.1.68), encoded by fig|287.6630.peg.5380.
- H2O + NADP + Sinapaldehyde ⇌ NADPH + 2 H+ + Sinapate in the cytosol_0. sinapoyl aldehyde:NADP oxidoreductase (EC 1.2.1.68), encoded by fig|287.6630.peg.5380.
- H2O + NAD + Ferulaldehyde ⇌ NADH + 2 H+ + Ferulate in the cytosol_0. Coniferyl aldehyde:NAD oxidoreductase (EC 1.2.1.68), encoded by fig|287.6630.peg.5380.
- H2O + NADP + Ferulaldehyde ⇌ NADPH + 2 H+ + Ferulate in the cytosol_0. Coniferyl aldehyde:NADP oxidoreductase (EC 1.2.1.68), encoded by fig|287.6630.peg.5380.
- Quinate + Caffeoyl-CoA ⇌ CoA + Chlorogenate in the cytosol_0. Caffeoyl CoA quinate O 3 4 dihydroxycinnamoyltransferase (EC 2.3.1.133, 2.3.1.99, 3.1.2.-), encoded by fig|287.6630.peg.4616.

Subsystem: Phenylpropanoid biosynthesis